One subsystem of AGORA 1.03 Klebsiella oxytoca KCTC 1686, a genome-scale metabolic model of Klebsiella oxytoca KCTC 1686: 252 reactions and 325 genes (part 1 of 2).

reaction | equation | compartment | EC | gene rule | PMID
S-Propane-1,2-diol facilitated transport | (S)-propane-1,2-diol [extracellular space] <=> (S)-propane-1,2-diol [cytosol] | several | - | - | -
meso-2,6-Diaminoheptanedioate transport via proton symport, reversible | meso-2,6-Diaminoheptanedioate [extracellular space] + H+ [extracellular space] <=> meso-2,6-Diaminoheptanedioate [cytosol] + H+ [cytosol] | several | - | - | -
2-Hydroxyphenylacetate transport in via proton symport reversible | 2-Hydroxyphenylacetate [extracellular space] + H+ [extracellular space] <=> 2-Hydroxyphenylacetate [cytosol] + H+ [cytosol] | several | - | - | -
3-Hydroxyphenylacetate transport in via proton symport reversible | 3-Hydroxyphenylacetate [extracellular space] + H+ [extracellular space] <=> 3-Hydroxyphenylacetate [cytosol] + H+ [cytosol] | several | - | - | -
(3,4-dihydroxyphenyl)acetate transport in via proton symport reversible | (3,4-dihydroxyphenyl)acetate [extracellular space] + H+ [extracellular space] <=> (3,4-dihydroxyphenyl)acetate [cytosol] + H+ [cytosol] | several | - | - | -
L-Dopa transport in via proton symport | L-dopa [extracellular space] + H+ [extracellular space] => L-dopa [cytosol] + H+ [cytosol] | several | - | - | -
3-hydroxycinnamic acid transport in via proton symport reversible | 3-hydroxycinnamic acid [extracellular space] + H+ [extracellular space] <=> 3-hydroxycinnamic acid [cytosol] + H+ [cytosol] | several | - | - | -
3-Methyl-2-oxopentanoate transport via proton symport reversible | 3-methyl-2-oxopentanoate [extracellular space] + H+ [extracellular space] <=> 3-methyl-2-oxopentanoate [cytosol] + H+ [cytosol] | several | - | - | -
4-aminobenzoic acid transport via proton symport | 4-Aminobenzoate [extracellular space] + H+ [extracellular space] => 4-Aminobenzoate [cytosol] + H+ [cytosol] | several | - | - | -
4-Hydroxybenzoate transport via proton symport | 4-hydroxybenzoate [extracellular space] + H+ [extracellular space] <=> 4-hydroxybenzoate [cytosol] + H+ [cytosol] | several | - | - | -
(4-hydroxyphenyl)acetaldehyde transport in via proton symport reversible | (4-hydroxyphenyl)acetaldehyde [extracellular space] + H+ [extracellular space] <=> (4-hydroxyphenyl)acetaldehyde [cytosol] + H+ [cytosol] | several | - | - | -
L-Dopa transport in via proton symport | 5-hydroxy-L-tryptophan [extracellular space] + H+ [extracellular space] => 5-hydroxy-L-tryptophan [cytosol] + H+ [cytosol] | several | - | - | -
Transport of 5-S-Methyl-5-Thioadenosine | 5-Methylthioadenosine [extracellular space] <=> 5-Methylthioadenosine [cytosol] | several | - | - | -
Acetaldehyde Reversible Transport | acetaldehyde [extracellular space] <=> acetaldehyde [cytosol] | several | - | - | -
acgam[c] transport via proton symport | N-acetyl-D-glucosamine [extracellular space] + H+ [extracellular space] <=> N-acetyl-D-glucosamine [cytosol] + H+ [cytosol] | several | - | - | -
N-Acetyl-D-glucosamine transport via PEP:Pyr PTS | N-acetyl-D-glucosamine [extracellular space] + Phosphoenolpyruvate [cytosol] => N-acetyl-D-glucosamine 6-phosphate(2-) [cytosol] + pyruvate [cytosol] | several | - | (g.23273.CDS.3946 or g.23273.CDS.5273) and g.23273.CDS.2987 and unknown gene and g.23273.CDS.2987 | -
R acetoin diffusion | (R)-Acetoin [extracellular space] <=> (R)-Acetoin [cytosol] | several | - | - | -
Acetate Reversible Transport via Proton Symport | acetate [extracellular space] + H+ [extracellular space] <=> acetate [cytosol] + H+ [cytosol] | several | - | - | -
Adenosine Transport Cnt3 | Adenosine [extracellular space] + H+ [extracellular space] <=> Adenosine [cytosol] + H+ [cytosol] | several | - | (g.23273.CDS.3876 or g.23273.CDS.2967 or g.23273.CDS.5008) or (g.23273.CDS.2433 or g.23273.CDS.835) | -
Adenosylcobalamin transport via ABC system | Adenosylcobalamin [extracellular space] + ATP [cytosol] + H2O [cytosol] => Adenosylcobalamin [cytosol] + ADP [cytosol] + H+ [cytosol] + phosphate [cytosol] | several | - | g.23273.CDS.4823 and g.23273.CDS.2806 and g.23273.CDS.4175 | -
2-oxoglutarate reversible transport via symport | 2-Oxoglutarate [extracellular space] + H+ [extracellular space] <=> 2-Oxoglutarate [cytosol] + H+ [cytosol] | several | - | (g.23273.CDS.2306 or g.23273.CDS.3773 or g.23273.CDS.4892) or g.23273.CDS.5264 | -
L-alanyl-L-aspartate transport via ABC system | L-alanyl-L-aspartate [extracellular space] + ATP [cytosol] + H2O [cytosol] => ADP [cytosol] + L-alanyl-L-aspartate [cytosol] + H+ [cytosol] + phosphate [cytosol] | several | - | (g.23273.CDS.4087 or g.23273.CDS.5084 or g.23273.CDS.2007 or g.23273.CDS.4937) or (g.23273.CDS.4244 or g.23273.CDS.4055) or (g.23273.CDS.4783 or g.23273.CDS.2425 or g.23273.CDS.4241 or g.23273.CDS.5388) or (g.23273.CDS.2799 or g.23273.CDS.1295 or g.23273.CDS.5543 or g.23273.CDS.5168 or g.23273.CDS.2445 or g.23273.CDS.3411) or (g.23273.CDS.4482 or g.23273.CDS.4975) | -
L-alanyl-L-glutamine transport via ABC system | L-alanyl-L-glutamine [extracellular space] + ATP [cytosol] + H2O [cytosol] => ADP [cytosol] + L-alanyl-L-glutamine [cytosol] + H+ [cytosol] + phosphate [cytosol] | several | - | (g.23273.CDS.2007 or g.23273.CDS.5084 or g.23273.CDS.4087 or g.23273.CDS.4937) or (g.23273.CDS.4055 or g.23273.CDS.4244) or (g.23273.CDS.2425 or g.23273.CDS.4783 or g.23273.CDS.4241 or g.23273.CDS.5388) or (g.23273.CDS.2445 or g.23273.CDS.3411 or g.23273.CDS.1295 or g.23273.CDS.2799 or g.23273.CDS.5543 or g.23273.CDS.5168) or (g.23273.CDS.4482 or g.23273.CDS.4975) | -
L-alanyl-L-glutamate transport via ABC system | L-alanyl-L-glutamate [extracellular space] + ATP [cytosol] + H2O [cytosol] => ADP [cytosol] + L-alanyl-L-glutamate [cytosol] + H+ [cytosol] + phosphate [cytosol] | several | - | (g.23273.CDS.4937 or g.23273.CDS.2007 or g.23273.CDS.4087 or g.23273.CDS.5084) or (g.23273.CDS.4244 or g.23273.CDS.4055) or (g.23273.CDS.4783 or g.23273.CDS.2425 or g.23273.CDS.4241 or g.23273.CDS.5388) or (g.23273.CDS.1295 or g.23273.CDS.2799 or g.23273.CDS.5168 or g.23273.CDS.5543 or g.23273.CDS.3411 or g.23273.CDS.2445) or (g.23273.CDS.4975 or g.23273.CDS.4482) | -
L-alanylglycine transport via ABC system | L-alanylglycine [extracellular space] + ATP [cytosol] + H2O [cytosol] => ADP [cytosol] + L-alanylglycine [cytosol] + H+ [cytosol] + phosphate [cytosol] | several | - | (g.23273.CDS.2007 or g.23273.CDS.5084 or g.23273.CDS.4087 or g.23273.CDS.4937) or (g.23273.CDS.4055 or g.23273.CDS.4244) or (g.23273.CDS.4241 or g.23273.CDS.4783 or g.23273.CDS.2425 or g.23273.CDS.5388) or (g.23273.CDS.5168 or g.23273.CDS.5543 or g.23273.CDS.1295 or g.23273.CDS.2799 or g.23273.CDS.2445 or g.23273.CDS.3411) or (g.23273.CDS.4482 or g.23273.CDS.4975) | -
L-alanyl-L-histidine transport via ABC system | L-alanyl-L-histidine [extracellular space] + ATP [cytosol] + H2O [cytosol] => ADP [cytosol] + L-alanyl-L-histidine [cytosol] + H+ [cytosol] + phosphate [cytosol] | several | - | (g.23273.CDS.2007 or g.23273.CDS.5084 or g.23273.CDS.4087 or g.23273.CDS.4937) or (g.23273.CDS.4055 or g.23273.CDS.4244) or (g.23273.CDS.5388 or g.23273.CDS.4241 or g.23273.CDS.2425 or g.23273.CDS.4783) or (g.23273.CDS.5168 or g.23273.CDS.5543 or g.23273.CDS.1295 or g.23273.CDS.2799 or g.23273.CDS.3411 or g.23273.CDS.2445) or (g.23273.CDS.4975 or g.23273.CDS.4482) | -
L-alanyl-L-leucine transport via ABC system | L-alanyl-L-leucine [extracellular space] + ATP [cytosol] + H2O [cytosol] => ADP [cytosol] + L-alanyl-L-leucine [cytosol] + H+ [cytosol] + phosphate [cytosol] | several | - | (g.23273.CDS.4087 or g.23273.CDS.5084 or g.23273.CDS.2007 or g.23273.CDS.4937) or (g.23273.CDS.4055 or g.23273.CDS.4244) or (g.23273.CDS.4241 or g.23273.CDS.4783 or g.23273.CDS.2425 or g.23273.CDS.5388) or (g.23273.CDS.2445 or g.23273.CDS.3411 or g.23273.CDS.5168 or g.23273.CDS.5543 or g.23273.CDS.2799 or g.23273.CDS.1295) or (g.23273.CDS.4482 or g.23273.CDS.4975) | -
L-alanyl-L-threonine transport via ABC system | L-alanyl-L-threonine [extracellular space] + ATP [cytosol] + H2O [cytosol] => ADP [cytosol] + L-alanyl-L-threonine [cytosol] + H+ [cytosol] + phosphate [cytosol] | several | - | (g.23273.CDS.5084 or g.23273.CDS.4087 or g.23273.CDS.2007 or g.23273.CDS.4937) or (g.23273.CDS.4244 or g.23273.CDS.4055) or (g.23273.CDS.4241 or g.23273.CDS.2425 or g.23273.CDS.4783 or g.23273.CDS.5388) or (g.23273.CDS.2445 or g.23273.CDS.3411 or g.23273.CDS.1295 or g.23273.CDS.2799 or g.23273.CDS.5168 or g.23273.CDS.5543) or (g.23273.CDS.4482 or g.23273.CDS.4975) | -
L-Alanine Reversible Transport via Proton Symport | L-alanine [extracellular space] + H+ [extracellular space] <=> L-alanine [cytosol] + H+ [cytosol] | several | - | g.23273.CDS.2329 | -
Allatoin transport in via proton symport | Allantoin [extracellular space] + H+ [extracellular space] <=> Allantoin [cytosol] + H+ [cytosol] | several | - | g.23273.CDS.1198 or g.23273.CDS.2571 or g.23273.CDS.1645 or g.23273.CDS.2566 or g.23273.CDS.3218 | -
arbutin transport via PEP:Pyr PTS | Arbutin [extracellular space] + Phosphoenolpyruvate [cytosol] => Arbutin 6-phosphate [cytosol] + pyruvate [cytosol] | several | - | (g.23273.CDS.5273 or g.23273.CDS.3946) and (g.23273.CDS.2448 or g.23273.CDS.5352) and (g.23273.CDS.2448 or g.23273.CDS.5352) and unknown gene and (g.23273.CDS.5352 or g.23273.CDS.2448) | -
L-arabinose transport via ABC system | L-arabinose [extracellular space] + ATP [cytosol] + H2O [cytosol] => ADP [cytosol] + L-arabinose [cytosol] + H+ [cytosol] + phosphate [cytosol] | several | 3.6.3.17 | g.23273.CDS.4632 or g.23273.CDS.4264 or g.23273.CDS.4163 | -
L-arabinose transport via proton symport | L-arabinose [extracellular space] + H+ [extracellular space] <=> L-arabinose [cytosol] + H+ [cytosol] | several | - | g.23273.CDS.4324 or g.23273.CDS.589 or g.23273.CDS.163 | -
L-arginine transport via ABC system | L-argininium(1+) [extracellular space] + ATP [cytosol] + H2O [cytosol] => ADP [cytosol] + L-argininium(1+) [cytosol] + H+ [cytosol] + phosphate [cytosol] | several | 3.6.3.21 | g.23273.CDS.3894 or (g.23273.CDS.3136 or g.23273.CDS.409) or g.23273.CDS.3796 or g.23273.CDS.3807 | -
Y+Lat2 Utilized Transport | L-argininium(1+) [extracellular space] + Ornithine [cytosol] <=> L-argininium(1+) [cytosol] + Ornithine [extracellular space] | several | - | g.23273.CDS.4838 | -
L arginine transport in via proton symport | L-argininium(1+) [extracellular space] + H+ [extracellular space] => L-argininium(1+) [cytosol] + H+ [cytosol] | several | - | - | -
L-asparagine reversible transport via proton symport | L-asparagine [extracellular space] + H+ [extracellular space] <=> L-asparagine [cytosol] + H+ [cytosol] | several | - | - | -
L-aspartate transport via ABC system | L-aspartate(1-) [extracellular space] + ATP [cytosol] + H2O [cytosol] => ADP [cytosol] + L-aspartate(1-) [cytosol] + H+ [cytosol] + phosphate [cytosol] | several | 3.6.3.21 | g.23273.CDS.2739 and g.23273.CDS.2395 and g.23273.CDS.2766 and (g.23273.CDS.2904 or g.23273.CDS.2178) | -
L-aspartate transport in via proton symport | L-aspartate(1-) [extracellular space] + H+ [extracellular space] => L-aspartate(1-) [cytosol] + H+ [cytosol] | several | - | - | -
L-asparate transport via proton symport (3 H) | L-aspartate(1-) [extracellular space] + 3 H+ [extracellular space] => L-aspartate(1-) [cytosol] + 3 H+ [cytosol] | several | - | g.23273.CDS.1553 and g.23273.CDS.1200 | -
R R butanediol transport inout via diffusion reversible | R R 2 3 Butanediol [cytosol] <=> R R 2 3 Butanediol [extracellular space] | several | - | - | -
butanesulfonate transport via ABC system | ATP [cytosol] + butanesulfonate [extracellular space] + H2O [cytosol] => ADP [cytosol] + butanesulfonate [cytosol] + H+ [cytosol] + phosphate [cytosol] | several | - | (g.23273.CDS.4217 or g.23273.CDS.2156) and (g.23273.CDS.4035 or g.23273.CDS.2140) and (g.23273.CDS.2055 or g.23273.CDS.712 or g.23273.CDS.336) | -
Butyrate transport via proton symport | butyrate [extracellular space] + H+ [extracellular space] => butyrate [cytosol] + H+ [cytosol] | several | - | - | -
Lysine/Cadaverine antiporter | 1,5-Diaminopentane [cytosol] + H+ [extracellular space] + L-lysinium(1+) [extracellular space] <=> 1,5-Diaminopentane [extracellular space] + H+ [cytosol] + L-lysinium(1+) [cytosol] | several | - | g.23273.CDS.2782 | -
L-lysine reversible transport via proton symport | H+ [extracellular space] + L-lysinium(1+) [extracellular space] <=> H+ [cytosol] + L-lysinium(1+) [cytosol] | several | - | g.23273.CDS.5221 | -
Calcium transport via proton antiport, irreversible | calcium(2+) [extracellular space] + H+ [cytosol] => calcium(2+) [cytosol] + H+ [extracellular space] | several | - | g.23273.CDS.4861 | -
Cob(1)alamin transport via ABC system | ATP [cytosol] + Cob(I)alamin [extracellular space] + H2O [cytosol] => ADP [cytosol] + Cob(I)alamin [cytosol] + H+ [cytosol] + phosphate [cytosol] | several | 3.6.3.33 | g.23273.CDS.4175 and g.23273.CDS.2806 and g.23273.CDS.1227 and g.23273.CDS.4823 | -
Cob(II)alamin transport via ABC system | ATP [cytosol] + Cob(II)alamin [extracellular space] + H2O [cytosol] => ADP [cytosol] + Cob(II)alamin [cytosol] + H+ [cytosol] + phosphate [cytosol] | several | - | g.23273.CDS.2806 and g.23273.CDS.4823 and g.23273.CDS.4175 | -
cadmium transport out via ABC system | ATP [cytosol] + Cadmium [cytosol] + H2O [cytosol] => ADP [cytosol] + Cadmium [extracellular space] + H+ [cytosol] + phosphate [cytosol] | several | 3.6.3.3, 3.6.3.46 | g.23273.CDS.775 or g.23273.CDS.2872 | -
cellobiose transport via PEPPyr PTS | cellobiose [extracellular space] + Phosphoenolpyruvate [cytosol] => 6-Phospho-beta-D-glucosyl-(1,4)-D-glucose [cytosol] + pyruvate [cytosol] | several | - | ((g.23273.CDS.1556 or g.23273.CDS.86) and (g.23273.CDS.1018 or g.23273.CDS.1844 or g.23273.CDS.525 or g.23273.CDS.57 or g.23273.CDS.205 or g.23273.CDS.4672 or g.23273.CDS.2564)) or (g.23273.CDS.1979 or g.23273.CDS.3320 or g.23273.CDS.373 or g.23273.CDS.1454 or g.23273.CDS.1668 or g.23273.CDS.3124) | -
L-cysteinylglycine transport via ABC system | ATP [cytosol] + L-cysteinylglycine [extracellular space] + H2O [cytosol] => ADP [cytosol] + L-cysteinylglycine [cytosol] + H+ [cytosol] + phosphate [cytosol] | several | - | (g.23273.CDS.4937 or g.23273.CDS.4087 or g.23273.CDS.5084 or g.23273.CDS.2007) or (g.23273.CDS.4244 or g.23273.CDS.4055) or (g.23273.CDS.5388 or g.23273.CDS.2425 or g.23273.CDS.4783 or g.23273.CDS.4241) or (g.23273.CDS.5168 or g.23273.CDS.5543 or g.23273.CDS.2799 or g.23273.CDS.1295 or g.23273.CDS.2445 or g.23273.CDS.3411) or (g.23273.CDS.4975 or g.23273.CDS.4482) | -
choline transport via proton symport, reversible | Choline [extracellular space] + H+ [extracellular space] <=> Choline [cytosol] + H+ [cytosol] | several | - | g.23273.CDS.2837 | -
CO2 Transporter via Diffusion | CO2 [extracellular space] <=> CO2 [cytosol] | several | - | unknown gene | -
cytosine transport in via proton symport | cytosine [extracellular space] + H+ [extracellular space] => cytosine [cytosol] + H+ [cytosol] | several | - | g.23273.CDS.3218 or g.23273.CDS.2566 or g.23273.CDS.1645 or g.23273.CDS.2571 or g.23273.CDS.1198 | -
Cyanate transport via proton symport | Cyanate [extracellular space] + H+ [extracellular space] => Cyanate [cytosol] + H+ [cytosol] | several | - | g.23273.CDS.5385 | -
L-cysteine reversible transport via proton symport | L-cysteine [extracellular space] + H+ [extracellular space] <=> L-cysteine [cytosol] + H+ [cytosol] | several | - | - | -
Cytidine Transport in via Proton Symport, Reversible | Cytidine [extracellular space] + H+ [extracellular space] <=> Cytidine [cytosol] + H+ [cytosol] | several | - | (g.23273.CDS.5008 or g.23273.CDS.2967 or g.23273.CDS.3876) or (g.23273.CDS.835 or g.23273.CDS.2433) | -
diacetyl transport out via proton antiport | Diacetyl [cytosol] + H+ [extracellular space] => Diacetyl [extracellular space] + H+ [cytosol] | several | - | - | -
deoxyadenosine transport in via proton symport reversible | 2-deoxyadenosine [extracellular space] + H+ [extracellular space] <=> 2-deoxyadenosine [cytosol] + H+ [cytosol] | several | - | (g.23273.CDS.835 or g.23273.CDS.2433) and (g.23273.CDS.2967 or g.23273.CDS.3876 or g.23273.CDS.5008) | -
D-Alanine Transport via Proton Symport | D-alanine [extracellular space] + H+ [extracellular space] <=> D-alanine [cytosol] + H+ [cytosol] | several | - | g.23273.CDS.1746 or (unknown gene and g.23273.CDS.1746) | -
deoxycytidine transport in via proton symport reversible | Deoxycytidine [extracellular space] + H+ [extracellular space] <=> Deoxycytidine [cytosol] + H+ [cytosol] | several | - | (g.23273.CDS.5008 or g.23273.CDS.3876 or g.23273.CDS.2967) or (g.23273.CDS.2433 or g.23273.CDS.835) | -
2-dehydro-3-deoxy-D-gluconate transport via proton symport, reversible | 2-Dehydro-3-deoxy-D-gluconate [extracellular space] + H+ [extracellular space] <=> 2-Dehydro-3-deoxy-D-gluconate [cytosol] + H+ [cytosol] | several | - | g.23273.CDS.2014 or g.23273.CDS.3150 | -
deoxyguanosine transport in via proton symport | Deoxyguanosine [extracellular space] + H+ [extracellular space] => Deoxyguanosine [cytosol] + H+ [cytosol] | several | - | (g.23273.CDS.5008 or g.23273.CDS.2967 or g.23273.CDS.3876) or (g.23273.CDS.835 or g.23273.CDS.2433) | -
2,3-dihydroxicinnamic acid transport in via proton symport reversible | 2,3-dihydroxicinnamic acid [extracellular space] + H+ [extracellular space] <=> 2,3-dihydroxicinnamic acid [cytosol] + H+ [cytosol] | several | - | - | -
3-(2,3-Dihydroxyphenyl)propanoate transport in via proton symport reversible | 3-(2,3-Dihydroxyphenyl)propanoate [extracellular space] + H+ [extracellular space] <=> 3-(2,3-Dihydroxyphenyl)propanoate [cytosol] + H+ [cytosol] | several | - | - | -
deoxyinosine transport in via proton symport | Deoxyinosine [extracellular space] + H+ [extracellular space] => Deoxyinosine [cytosol] + H+ [cytosol] | several | - | (g.23273.CDS.3876 or g.23273.CDS.2967 or g.23273.CDS.5008) or (g.23273.CDS.835 or g.23273.CDS.2433) | -
Dopamine transport out via proton symport | dopaminium(1+) [cytosol] + H+ [cytosol] => dopaminium(1+) [extracellular space] + H+ [extracellular space] | several | - | - | -
Deoxyribose transport via ABC system | ATP [cytosol] + 2-deoxy-D-ribose [extracellular space] + H2O [cytosol] => ADP [cytosol] + 2-deoxy-D-ribose [cytosol] + H+ [cytosol] + phosphate [cytosol] | several | - | g.23273.CDS.1385 and (g.23273.CDS.1247 or g.23273.CDS.1807 or g.23273.CDS.2786 or g.23273.CDS.2298 or g.23273.CDS.2128 or g.23273.CDS.4592 or g.23273.CDS.2667 or g.23273.CDS.4100) and (g.23273.CDS.2512 or g.23273.CDS.2652 or g.23273.CDS.1857 or g.23273.CDS.2219 or g.23273.CDS.4643) and g.23273.CDS.1832 | -
d_Serine transport via proton symport | H+ [extracellular space] + D-serine [extracellular space] <=> H+ [cytosol] + D-serine [cytosol] | several | - | g.23273.CDS.1746 | -
deoxyuridine transport in via proton symport | Deoxyuridine [extracellular space] + H+ [extracellular space] => Deoxyuridine [cytosol] + H+ [cytosol] | several | - | (g.23273.CDS.3876 or g.23273.CDS.2967 or g.23273.CDS.5008) or (g.23273.CDS.835 or g.23273.CDS.2433) | -
D-Lactate Transport via Proton Symport | H+ [extracellular space] + (R)-lactate [extracellular space] <=> H+ [cytosol] + (R)-lactate [cytosol] | several | - | - | -
Ethanolamine transport in via proton symport | etha [extracellular space] + H+ [extracellular space] => Ethanolamine [cytosol] + H+ [cytosol] | several | - | g.23273.CDS.5085 or g.23273.CDS.2848 | -
ethanesulfonate transport via ABC system | ATP [cytosol] + ethanesulfonate [extracellular space] + H2O [cytosol] => ADP [cytosol] + ethanesulfonate [cytosol] + H+ [cytosol] + phosphate [cytosol] | several | - | (g.23273.CDS.2055 or g.23273.CDS.712 or g.23273.CDS.336) and (g.23273.CDS.4035 or g.23273.CDS.2140) and (g.23273.CDS.2156 or g.23273.CDS.4217) | -
Ethanol Reversible Transport | ethanol [extracellular space] <=> ethanol [cytosol] | several | - | - | -
Fucose 1-phosphate transport via phosphate antiport | L-Fucose 1-phosphate [extracellular space] + 2 phosphate [cytosol] <=> L-Fucose 1-phosphate [cytosol] + 2 phosphate [extracellular space] | several | - | g.23273.CDS.1125 | -
iron (II) transport via ABC system | ATP [cytosol] + Fe2+ [extracellular space] + H2O [cytosol] => ADP [cytosol] + Fe2+ [cytosol] + H+ [cytosol] + phosphate [cytosol] | several | - | g.23273.CDS.1811 | -
Fe2 NAD oxidoreductase | 2 Fe2+ + H+ + NAD+ <=> 2 Fe3+ + NADH | cytosol | - | g.23273.CDS.3828 | -
iron (III) transport via ABC system | ATP [cytosol] + Fe3+ [extracellular space] + H2O [cytosol] => ADP [cytosol] + Fe3+ [cytosol] + H+ [cytosol] + phosphate [cytosol] | several | 3.6.3.30 | unknown gene | -
iron III transport | Fe3+ [extracellular space] => Fe3+ [cytosol] | several | - | g.23273.CDS.3158 and g.23273.CDS.3497 | -
Ferrichrome transport via ABC module | ATP [cytosol] + Ferrichrome [extracellular space] + H2O [cytosol] => ADP [cytosol] + Ferrichrome [cytosol] + H+ [cytosol] + phosphate [cytosol] | several | - | g.23273.CDS.2099 and g.23273.CDS.2199 and g.23273.CDS.2209 and unknown gene | -
iron (III) dicitrate transport via ABC system | ATP [cytosol] + 2 Citrate [extracellular space] + Fe3+ [extracellular space] + H2O [cytosol] => ADP [cytosol] + 2 Citrate [cytosol] + Fe3+ [cytosol] + H+ [cytosol] + phosphate [cytosol] | several | - | g.23273.CDS.3365 or (g.23273.CDS.2701 or g.23273.CDS.3258) or g.23273.CDS.3488 | -
Active Transport | Citrate [extracellular space] + H+ [extracellular space] <=> Citrate [cytosol] + H+ [cytosol] | several | - | - | -
formate transport in via proton symport | Formate [extracellular space] + H+ [extracellular space] <=> Formate [cytosol] + H+ [cytosol] | several | - | - | -
D-fructose transport via PEP:Pyr PTS | D-Fructose [extracellular space] + Phosphoenolpyruvate [cytosol] => D-Fructose 1-phosphate [cytosol] + pyruvate [cytosol] | several | - | ((g.23273.CDS.1966 or g.23273.CDS.5046) and unknown gene and (g.23273.CDS.5273 or g.23273.CDS.3946) and (g.23273.CDS.3709 or g.23273.CDS.5046 or g.23273.CDS.2651) and (g.23273.CDS.4654 or g.23273.CDS.1169 or g.23273.CDS.5143)) or g.23273.CDS.2539 | -
L-fucose transport via proton symport (2 per proton) | 2 L-fucose [extracellular space] + H+ [extracellular space] <=> 2 L-fucose [cytosol] + H+ [cytosol] | several | - | - | -
fumarate reversible transport via symport | Fumarate [extracellular space] + H+ [extracellular space] <=> Fumarate [cytosol] + H+ [cytosol] | several | - | g.23273.CDS.570 or g.23273.CDS.5204 or g.23273.CDS.2024 | -
Glucose-6-phosphate transport via phosphate antiport | D-Glucose 6-phosphate [extracellular space] + 2 phosphate [cytosol] <=> D-Glucose 6-phosphate [cytosol] + 2 phosphate [extracellular space] | several | - | g.23273.CDS.1125 | -
galactarate transport in via proton symport | D-Galactarate [extracellular space] + H+ [extracellular space] <=> D-Galactarate [cytosol] + H+ [cytosol] | several | - | g.23273.CDS.818 or g.23273.CDS.445 | -
D-galactonate transport via proton symport, reversible | D-Galactonate [extracellular space] + H+ [extracellular space] <=> D-Galactonate [cytosol] + H+ [cytosol] | several | - | g.23273.CDS.1880 or g.23273.CDS.2550 | -
Galactitol transport via PEP:Pyr PTS | galactitol [extracellular space] + Phosphoenolpyruvate [cytosol] => Galactitol 1-phosphate [cytosol] + pyruvate [cytosol] | several | - | (g.23273.CDS.3946 or g.23273.CDS.5273) and g.23273.CDS.330 and g.23273.CDS.449 and unknown gene and (g.23273.CDS.4289 or g.23273.CDS.876) | -
galacturonate transport in via proton symport | D-Galacturonate [cytosol] + H+ [cytosol] <=> D-Galacturonate [extracellular space] + H+ [extracellular space] | several | - | g.23273.CDS.3883 or g.23273.CDS.655 | -
D-galactose transport via ABC system | ATP [cytosol] + D-Galactose [extracellular space] + H2O [cytosol] => ADP [cytosol] + D-Galactose [cytosol] + H+ [cytosol] + phosphate [cytosol] | several | 3.6.3.17 | g.23273.CDS.5476 and g.23273.CDS.5237 and g.23273.CDS.5026 | -
D-Galactose Transport via Proton Symport | D-Galactose [extracellular space] + 2 H+ [extracellular space] <=> D-Galactose [cytosol] + 2 H+ [cytosol] | several | - | (g.23273.CDS.163 or g.23273.CDS.589 or g.23273.CDS.4324) or (g.23273.CDS.316 or g.23273.CDS.628) | -
D-glucosamine transport via PEP:Pyr PTS | D-Glucosamine [extracellular space] + Phosphoenolpyruvate [cytosol] => D-Glucosamine 6-phosphate [cytosol] + pyruvate [cytosol] | several | - | unknown gene and (g.23273.CDS.3946 or g.23273.CDS.5273) | -
glucosamine transport (proton symport) | D-Glucosamine [extracellular space] + H+ [extracellular space] <=> D-Glucosamine [cytosol] + H+ [cytosol] | several | - | - | -
Glycoaldehydye reversible transport | glycolaldehyde [extracellular space] <=> glycolaldehyde [cytosol] | several | - | - | -
D-gluconate transport via proton symport, reversible | D-gluconate [extracellular space] + H+ [extracellular space] <=> D-gluconate [cytosol] + H+ [cytosol] | several | - | g.23273.CDS.1159 | -
glucarate transport in via proton symport | D-glucarate(2-) [extracellular space] + H+ [extracellular space] <=> D-glucarate(2-) [cytosol] + H+ [cytosol] | several | - | g.23273.CDS.818 or g.23273.CDS.445 | -
glucuronate transport in via proton symport | D-glucuronate [extracellular space] + H+ [extracellular space] <=> D-glucuronate [cytosol] + H+ [cytosol] | several | - | g.23273.CDS.655 or g.23273.CDS.3883 | -
D-glucose transport via ABC system | ATP [cytosol] + D-glucose [extracellular space] + H2O [cytosol] => ADP [cytosol] + D-glucose [cytosol] + H+ [cytosol] + phosphate [cytosol] | several | 3.6.3.17 | - | -
D-glucose transport via PEP:Pyr PTS | D-glucose [extracellular space] + Phosphoenolpyruvate [cytosol] => D-Glucose 6-phosphate [cytosol] + pyruvate [cytosol] | several | - | (g.23273.CDS.3529 and g.23273.CDS.3529 and g.23273.CDS.5120) or (g.23273.CDS.3529 and g.23273.CDS.3529 and unknown gene and g.23273.CDS.5120 and (g.23273.CDS.3946 or g.23273.CDS.5273)) or ((g.23273.CDS.4169 or g.23273.CDS.1566 or g.23273.CDS.1108 or g.23273.CDS.4922) and (g.23273.CDS.4922 or g.23273.CDS.1108 or g.23273.CDS.1566 or g.23273.CDS.4169)) | -
D-glucose transport in via proton symport | D-glucose [extracellular space] + H+ [extracellular space] => D-glucose [cytosol] + H+ [cytosol] | several | - | g.23273.CDS.316 or g.23273.CDS.628 | -
L-glutamine transport via ABC system | ATP [cytosol] + L-glutamine [extracellular space] + H2O [cytosol] => ADP [cytosol] + L-glutamine [cytosol] + H+ [cytosol] + phosphate [cytosol] | several | 3.6.3.21 | unknown genes and (g.23273.CDS.3733 or g.23273.CDS.4967 or g.23273.CDS.4345) | -
L-glutamine reversible transport via proton symport | L-glutamine [extracellular space] + H+ [extracellular space] <=> L-glutamine [cytosol] + H+ [cytosol] | several | - | - | -
L-glutamate transport via ABC system | ATP [cytosol] + L-glutamate(1-) [extracellular space] + H2O [cytosol] => ADP [cytosol] + L-glutamate(1-) [cytosol] + H+ [cytosol] + phosphate [cytosol] | several | 3.6.3.21 | g.23273.CDS.2739 and g.23273.CDS.2395 and g.23273.CDS.2766 and (g.23273.CDS.2178 or g.23273.CDS.2904) | -
L-glutamate transport via proton symport, reversible | L-glutamate(1-) [extracellular space] + H+ [extracellular space] <=> L-glutamate(1-) [cytosol] + H+ [cytosol] | several | - | - | -
Glycyl-L-asparagine transport via ABC system | ATP [cytosol] + Glycyl-L-asparagine [extracellular space] + H2O [cytosol] => ADP [cytosol] + Glycyl-L-asparagine [cytosol] + H+ [cytosol] + phosphate [cytosol] | several | - | (g.23273.CDS.2007 or g.23273.CDS.5084 or g.23273.CDS.4087 or g.23273.CDS.4937) or (g.23273.CDS.4055 or g.23273.CDS.4244) or (g.23273.CDS.4241 or g.23273.CDS.2425 or g.23273.CDS.4783 or g.23273.CDS.5388) or (g.23273.CDS.3411 or g.23273.CDS.2445 or g.23273.CDS.5543 or g.23273.CDS.5168 or g.23273.CDS.2799 or g.23273.CDS.1295) or (g.23273.CDS.4482 or g.23273.CDS.4975) | -
Glycyl-L-aspartate transport via ABC system | ATP [cytosol] + Glycyl-L-aspartate [extracellular space] + H2O [cytosol] => ADP [cytosol] + Glycyl-L-aspartate [cytosol] + H+ [cytosol] + phosphate [cytosol] | several | - | (g.23273.CDS.2007 or g.23273.CDS.4087 or g.23273.CDS.5084 or g.23273.CDS.4937) or (g.23273.CDS.4055 or g.23273.CDS.4244) or (g.23273.CDS.4241 or g.23273.CDS.4783 or g.23273.CDS.2425 or g.23273.CDS.5388) or (g.23273.CDS.2445 or g.23273.CDS.3411 or g.23273.CDS.1295 or g.23273.CDS.2799 or g.23273.CDS.5168 or g.23273.CDS.5543) or (g.23273.CDS.4482 or g.23273.CDS.4975) | -
Glycine betaine transport via ABC system | ATP [cytosol] + glycine betaine [extracellular space] + H2O [cytosol] => ADP [cytosol] + glycine betaine [cytosol] + H+ [cytosol] + phosphate [cytosol] | several | - | g.23273.CDS.2282 or g.23273.CDS.4566 | -
sn-Glycerol 3-phosphate transport via ABC system | ATP [cytosol] + Glycerol 3-phosphate [extracellular space] + H2O [cytosol] => ADP [cytosol] + Glycerol 3-phosphate [cytosol] + H+ [cytosol] + phosphate [cytosol] | several | 3.6.3.20 | g.23273.CDS.584 or g.23273.CDS.667 or g.23273.CDS.746 or g.23273.CDS.531 | -
glycerol-3-phosphate transport in via proton symport | Glycerol 3-phosphate [extracellular space] + H+ [extracellular space] <=> Glycerol 3-phosphate [cytosol] + H+ [cytosol] | several | - | g.23273.CDS.5066 | -
Gly-Cys ABC transporter | ATP [cytosol] + Gly-Cys [extracellular space] + H2O [cytosol] => ADP [cytosol] + Gly-Cys [cytosol] + H+ [cytosol] + phosphate [cytosol] | several | - | (g.23273.CDS.4937 or g.23273.CDS.5084 or g.23273.CDS.4087 or g.23273.CDS.2007) or (g.23273.CDS.4055 or g.23273.CDS.4244) or (g.23273.CDS.5388 or g.23273.CDS.4241 or g.23273.CDS.4783 or g.23273.CDS.2425) or (g.23273.CDS.5168 or g.23273.CDS.5543 or g.23273.CDS.1295 or g.23273.CDS.2799 or g.23273.CDS.3411 or g.23273.CDS.2445) or (g.23273.CDS.4482 or g.23273.CDS.4975) | -
Glycerol Transport via Channel | Glycerol [cytosol] <=> Glycerol [extracellular space] | several | - | g.23273.CDS.1130 | -
Glycyl-L-glutamine transport via ABC system | ATP [cytosol] + Glycyl-L-glutamine [extracellular space] + H2O [cytosol] => ADP [cytosol] + Glycyl-L-glutamine [cytosol] + H+ [cytosol] + phosphate [cytosol] | several | - | (g.23273.CDS.4937 or g.23273.CDS.2007 or g.23273.CDS.5084 or g.23273.CDS.4087) or (g.23273.CDS.4244 or g.23273.CDS.4055) or (g.23273.CDS.5388 or g.23273.CDS.4783 or g.23273.CDS.2425 or g.23273.CDS.4241) or (g.23273.CDS.2445 or g.23273.CDS.3411 or g.23273.CDS.5168 or g.23273.CDS.5543 or g.23273.CDS.2799 or g.23273.CDS.1295) or (g.23273.CDS.4975 or g.23273.CDS.4482) | -
Glycyl-L-glutamate transport via ABC system | ATP [cytosol] + Glycyl-L-glutamate [extracellular space] + H2O [cytosol] => ADP [cytosol] + Glycyl-L-glutamate [cytosol] + H+ [cytosol] + phosphate [cytosol] | several | - | (g.23273.CDS.4937 or g.23273.CDS.5084 or g.23273.CDS.4087 or g.23273.CDS.2007) or (g.23273.CDS.4055 or g.23273.CDS.4244) or (g.23273.CDS.4241 or g.23273.CDS.4783 or g.23273.CDS.2425 or g.23273.CDS.5388) or (g.23273.CDS.5168 or g.23273.CDS.5543 or g.23273.CDS.1295 or g.23273.CDS.2799 or g.23273.CDS.3411 or g.23273.CDS.2445) or (g.23273.CDS.4482 or g.23273.CDS.4975) | -
Transport of Glycylleucine by the Apical Pept1 Amino Acid Transporters | Glycylleucine [extracellular space] + H+ [extracellular space] => Glycylleucine [cytosol] + H+ [cytosol] | several | - | (g.23273.CDS.4937 or g.23273.CDS.5084 or g.23273.CDS.4087 or g.23273.CDS.2007) or (g.23273.CDS.4244 or g.23273.CDS.4055) or (g.23273.CDS.5388 or g.23273.CDS.2425 or g.23273.CDS.4783 or g.23273.CDS.4241) or (g.23273.CDS.3411 or g.23273.CDS.2445 or g.23273.CDS.1295 or g.23273.CDS.2799 or g.23273.CDS.5168 or g.23273.CDS.5543) or (g.23273.CDS.4975 or g.23273.CDS.4482) | -
Glycyl-L-methionine transport via ABC system | ATP [cytosol] + Glycyl-L-methionine [extracellular space] + H2O [cytosol] => ADP [cytosol] + Glycyl-L-methionine [cytosol] + H+ [cytosol] + phosphate [cytosol] | several | - | (g.23273.CDS.4937 or g.23273.CDS.5084 or g.23273.CDS.4087 or g.23273.CDS.2007) or (g.23273.CDS.4244 or g.23273.CDS.4055) or (g.23273.CDS.4783 or g.23273.CDS.2425 or g.23273.CDS.4241 or g.23273.CDS.5388) or (g.23273.CDS.3411 or g.23273.CDS.2445 or g.23273.CDS.5168 or g.23273.CDS.5543 or g.23273.CDS.1295 or g.23273.CDS.2799) or (g.23273.CDS.4482 or g.23273.CDS.4975) | -
Glycyl-L-phenylalanine transport via ABC system | ATP [cytosol] + Glycylphenylalanine [extracellular space] + H2O [cytosol] => ADP [cytosol] + Glycylphenylalanine [cytosol] + H+ [cytosol] + phosphate [cytosol] | several | - | (g.23273.CDS.5084 or g.23273.CDS.4087 or g.23273.CDS.2007 or g.23273.CDS.4937) or (g.23273.CDS.4244 or g.23273.CDS.4055) or (g.23273.CDS.5388 or g.23273.CDS.4241 or g.23273.CDS.4783 or g.23273.CDS.2425) or (g.23273.CDS.3411 or g.23273.CDS.2445 or g.23273.CDS.1295 or g.23273.CDS.2799 or g.23273.CDS.5168 or g.23273.CDS.5543) or (g.23273.CDS.4482 or g.23273.CDS.4975) | -
Glycyl-L-proline transport via ABC system | ATP [cytosol] + Glycylproline [extracellular space] + H2O [cytosol] => ADP [cytosol] + Glycylproline [cytosol] + H+ [cytosol] + phosphate [cytosol] | several | - | (g.23273.CDS.2007 or g.23273.CDS.4087 or g.23273.CDS.5084 or g.23273.CDS.4937) or (g.23273.CDS.4244 or g.23273.CDS.4055) or (g.23273.CDS.5388 or g.23273.CDS.4241 or g.23273.CDS.4783 or g.23273.CDS.2425) or (g.23273.CDS.5543 or g.23273.CDS.5168 or g.23273.CDS.2799 or g.23273.CDS.1295 or g.23273.CDS.3411 or g.23273.CDS.2445) or (g.23273.CDS.4975 or g.23273.CDS.4482) | -

Subsystem: Transport, extracellular